One subsystem of SRR9219989.asm1 (Gibbons-Lab/2021_microbiome_course_data), a genome-scale metabolic model of an organism or community that the file does not name: 10 reactions and 1 gene.
The model file names no subsystems; reactions are grouped by the subsystem or pathway that their identifiers have in BiGG, VMH, KEGG or MetaCyc, so a group may be only a fragment of its pathway.

1. Toluene monooxygenase  pWW0, EC 1.14.13.-
   H+ + Nicotinamide adenine dinucleotide - reduced + O2 + P-methyltoluene -> 4-methylbenzyl alcohol + H2O + Nicotinamide adenine dinucleotide  (cytosol)

2. Benzyl alcohol dehydrogenase, EC 1.1.1.21, 1.1.1.90
   4-methylbenzyl alcohol + Nicotinamide adenine dinucleotide -> P-methylbenzaldehyde + H+ + Nicotinamide adenine dinucleotide - reduced  (cytosol)

3. Benzaldehyde dehydrogenase, EC 1.2.1.28, 1.2.1.3, 1.2.1.7
   P-methylbenzaldehyde + H2O + Nicotinamide adenine dinucleotide -> 2 H+ + Nicotinamide adenine dinucleotide - reduced + P-toluate  (cytosol)

4. Benzoate 1 2 dioxygenase, EC 1.14.12.-, 1.14.12.10
   H+ + Nicotinamide adenine dinucleotide - reduced + O2 + P-toluate -> Cis-1,2-Dihydroxy-4-methylcyclohexa-3,5-diene-1-carboxylate + Nicotinamide adenine dinucleotide  (cytosol)

5. 1 2 dihydrodihydroxybenzoate dehydrogenase, EC 1.3.1.67
   Cis-1,2-Dihydroxy-4-methylcyclohexa-3,5-diene-1-carboxylate + Nicotinamide adenine dinucleotide -> 4-Methylcatechol + CO2 + Nicotinamide adenine dinucleotide - reduced  (cytosol)

6. Catechol 2 3 dioxygenase, EC 1.13.11.2
   4-Methylcatechol + O2 -> H+ + 2-Hydroxy-5-methyl-cis,cis-muconic semialdehyde  (cytosol)

7. 2 hydroxymuconic semi aldehyde  p xylene, EC 3.7.1.9
   H2O + 2-Hydroxy-5-methyl-cis,cis-muconic semialdehyde -> 2-Hydroxy-cis-hex-2,4-dienoate + Formate + H+  (cytosol)

8. 2 oxopent 4 enoate hydratase p xylene, EC 4.2.1.132, 4.2.1.80
   2-Hydroxy-cis-hex-2,4-dienoate + H2O -> 4-Hydroxy-2-oxohexanoic acid  (cytosol)

9. 4-hydroxy-2-oxopentanoate aldolase(p-xylene), EC 4.1.2.n4, 4.1.3.39, 4.1.3.43
   4-Hydroxy-2-oxohexanoic acid -> Propanal + Pyruvate  (cytosol)
   Genes: k141_87_50

10. Toluene monooxygenase  pWW0, EC 1.14.13, 1.14.13.
   H+ + Nicotinamide adenine dinucleotide - reduced + O2 + Toluene -> Benzyl alcohol + H2O + Nicotinamide adenine dinucleotide  (cytosol)

Subsystem: Aromatic Compounds Degradation, Toluene Pathway